One subsystem of AGORA2 Salmonella enterica subsp enterica serovar Enteritidis str 642044 4 1, a genome-scale metabolic model of Salmonella enterica subsp enterica serovar Enteritidis str 642044 4 1, version 2.01: 23 reactions and 35 genes.

reaction | equation | compartment | EC | gene rule | PMID
3, 4-Dihydroxyphenylethyleneglycol:NAD+ Oxidoreductase | 3,4-Dihydroxymandelaldehyde + H+ + NADH <=> 3,4-Dihydroxyphenylethyleneglycol + NAD+ | cytosol | 1.1.1.1 | WP_000152558.1 or SEEE4441_RS34860 or WP_000645184.1 or WP_000864924.1 or SEEE4441_RS34305 or SEEE4441_RS31420 | -
3-Hydroxyphenylacetate,NADH:oxygen oxidoreductase (3-hydroxylating) | 3-Hydroxyphenylacetate + H+ + NADH + O2 => (3,4-dihydroxyphenyl)acetate + H2O + NAD+ | cytosol | 1.14.13.3 | SEEE4441_RS36435 | -
3,4-dihydroxyphenylacetate 2,3-dioxygenase | (3,4-dihydroxyphenyl)acetate + O2 => 5-Carboxymethyl-2-hydroxymuconate semialdehyde + H+ | cytosol | 1.13.11.15 | (SEEE4441_RS36415 or WP_000516978.1) or (WP_000516978.1 or SEEE4441_RS36415) | -
4 carboxy 2 hydroxymuconate 6 semialdehyde dehydrogenase | 5-Carboxymethyl-2-hydroxymuconate semialdehyde + H2O + NAD+ => 5-Carboxymethyl-2-hydroxymuconate + 2 H+ + NADH | cytosol | 1.1.1.312 | WP_000723529.1 or SEEE4441_RS36420 | -
5 carboxymethyl 2 hydroxymuconate delta isomerase | 5-Carboxymethyl-2-hydroxymuconate <=> 5-Carboxy-2-oxohept-3-enedioate | cytosol | 5.3.3.10 | SEEE4441_RS36410 | -
5 carboxy 2 oxohept 3 enedioate decarboxylation | 5-Carboxy-2-oxohept-3-enedioate + H+ => 2-Hydroxyhepta-2-4-dienedioate + CO2 | cytosol | 4.1.1.68 | SEEE4441_RS36425 | -
2-hydroxyhepta-2,4-diene-1,7-dioate isomerase | 2-Hydroxyhepta-2-4-dienedioate <=> 2-Oxohept-3-ene-1,7-dioate | cytosol | 4.1.1.68 | WP_000679210.1 or SEEE4441_RS36425 | -
2-oxo-hept-3-ene-1,7-dioate hydratase | 2-Oxohept-3-ene-1,7-dioate + H2O => 2,4-Dihydroxyhept-2-enedioate | cytosol | 4.2.1.- | WP_000884796.1 or SEEE4441_RS36405 | -
2,4-dihydroxyhept-2-ene-1,7-dioic acid aldolase | 2,4-Dihydroxyhept-2-enedioate => Pyruvate + Succinic semialdehyde | cytosol | 4.1.2.52 | SEEE4441_RS36400 | -
4- (2-Aminoethyl)-1, 2-Benzenediol:Oxygen Oxidoreductase (Deaminating) (Flavin-Containing) | Dopamine + H2O + O2 => 3,4-Dihydroxyphenylacetaldehyde + Hydrogen peroxide + Ammonium | cytosol | 1.4.3.21, 1.4.3.4, 1.4.9.2, 1.4.99.4 | WP_001094307.1 | -
Gentisate:oxygen 1,2-oxidoreductase (decyclizing) | 2,5-dihydroxybenzoate + O2 <=> H+ + Maleylpyruvate | cytosol | - | WP_000273022.1 or SEEE4441_RS38395 | -
3-Maleylpyruvate cis-trans-isomerase | Maleylpyruvate <=> 3-Fumarylpyruvate | cytosol | - | WP_000969434.1 or WP_000861341.1 | -
Arogenate dehydrogenase (NAD+) | L-Arogenate + NAD+ <=> CO2 + NADH + L-tyrosine | cytosol | 1.3.1.43 | 984218.3.1815_10_23.peg | -
2-iminoacetate synthase | S-Adenosyl-L-methionine + NADPH + L-tyrosine <=> 5-Deoxyadenosine + H+ + Iminoglycine + L-methionine + NADP+ + p-Cresol | cytosol | - | 984218.3.4737.peg | -
Tyrosine Transaminase | 2-Oxoglutarate + L-tyrosine <=> 3-(4-hydroxyphenyl)pyruvate + L-glutamate | cytosol | 2.6.1.1, 2.6.1.5, 2.6.1.57, 2.6.1.9 | 984218.3.1751_16.peg or 984218.3.1923_21.peg or 984218.3.2129_21.peg or 984218.3.2174_21.peg or 984218.3.2690_21.peg or 984218.3.3158_20.peg or 984218.3.3413_21.peg | -
4-Hydroxyphenylpyruvate:oxygen oxidoreductase (decarboxylating) | 2 3-(4-hydroxyphenyl)pyruvate + O2 => 2 4-hydroxyphenylacetate + 2 CO2 | cytosol | - | WP_000815308.1 | -
4-hydroxyphenylacetate,nadh[c]:oxygen oxidoreductase (3-hydroxylating) | 4-hydroxyphenylacetate + H+ + NADH + O2 => (3,4-dihydroxyphenyl)acetate + H2O + NAD+ | cytosol | 1.14.13.3 | SEEE4441_RS36435 | -
Methylamine Oxidase | H2O + methylammonium + O2 => formaldehyde + Hydrogen peroxide + Ammonium | cytosol | 1.4.3.6 | WP_001094307.1 | -
prephenate dehydrogenase | NAD+ + Prephenate => 3-(4-hydroxyphenyl)pyruvate + CO2 + NADH | cytosol | 1.3.1.12 | 984218.3.1815_10_23.peg | -
PrephenateNADP+ oxidoreductase(decarboxylating) | NADP+ + Prephenate => 3-(4-hydroxyphenyl)pyruvate + CO2 + NADPH | cytosol | 1.3.1.13 | SEEE4441_RS32740 | -
ATP:[protein]-L-tyrosine O-phosphotransferase (receptor-type) | ATP + H+ + Protein tyrosine <=> Protein Tyrosine Phosphate + ADP | cytosol | - | WP_001145332.1 | -
Catechol O-Methyltransferase | S-Adenosyl-L-methionine + Tyramine => N-methyltyraminium + S-Adenosyl-L-homocysteine + H+ | cytosol | 2.1.1.6 | SEEE4441_RS39120 | -
Tyramine:Oxygen Oxidoreductase (Deaminating) (Flavin-Containing) (Cytosol) | H2O + O2 + Tyramine => (4-hydroxyphenyl)acetaldehyde + Hydrogen peroxide + Ammonium | cytosol | 1.4.3.21, 1.4.3.4, 1.4.9.2, 1.4.99.4 | WP_001094307.1 | -

Subsystem: Tyrosine metabolism